Reactions with no subsystem in Pseudomonas putida KT2440 (part 8 of 10)
Subsystem of Generated from BioCyc Pathway/Genome Database (SystemsBioinformatics/pub-data), a genome-scale metabolic model of Pseudomonas putida KT2440. It holds 1556 reactions and 633 genes.

1154. 3.6.3.23-RXN-L-ALA-GAMMA-D-GLU-DAP/ATP/WATER//L-ALA-GAMMA-D-GLU-DAP/ADP/Pi/PROTON.69. (_3.6.3.23-RXN-L-ALA-GAMMA-D-GLU-DAP/ATP/WATER//L-ALA-GAMMA-D-GLU-DAP/ADP/Pi/PROTON.69.)
   L-alanyl-gamma-D-glutamyl-meso-diaminopimelate [CCO-OUT] + H2O [CCO-IN] + ATP [CCO-IN] → L-alanyl-gamma-D-glutamyl-meso-diaminopimelate [CCO-IN] + phosphate [CCO-IN] + ADP [CCO-IN] + H+ [CCO-IN]
   Note: BIOCYC: 3.6.3.23-RXN

1155. 3.6.3.23-RXN-CPD-20750/ATP/WATER//CPD-20750/ADP/Pi/PROTON.45. (_3.6.3.23-RXN-CPD-20750/ATP/WATER//CPD-20750/ADP/Pi/PROTON.45.)
   L-alanyl-gamma-D-glutamyl-L-lysyl-D-alanine [CCO-OUT] + H2O [CCO-IN] + ATP [CCO-IN] → L-alanyl-gamma-D-glutamyl-L-lysyl-D-alanine [CCO-IN] + phosphate [CCO-IN] + ADP [CCO-IN] + H+ [CCO-IN]
   Note: BIOCYC: 3.6.3.23-RXN

1156. 3.6.3.23-RXN-L-GAMMA-GLUTAMYLCYSTEINE/ATP/WATER//L-GAMMA-GLUTAMYLCYSTEINE/ADP/Pi/PROTON.75. (_3.6.3.23-RXN-L-GAMMA-GLUTAMYLCYSTEINE/ATP/WATER//L-GAMMA-GLUTAMYLCYSTEINE/ADP/Pi/PROTON.75.)
   gamma-L-glutamyl-L-cysteine [CCO-OUT] + H2O [CCO-IN] + ATP [CCO-IN] → gamma-L-glutamyl-L-cysteine [CCO-IN] + phosphate [CCO-IN] + ADP [CCO-IN] + H+ [CCO-IN]
   Note: BIOCYC: 3.6.3.23-RXN

1157. 3.6.3.23-RXN-CPD-14415/ATP/WATER//CPD-14415/ADP/Pi/PROTON.45. (_3.6.3.23-RXN-CPD-14415/ATP/WATER//CPD-14415/ADP/Pi/PROTON.45.)
   [L-Asp(4-L-Arg)] dipeptide [CCO-OUT] + H2O [CCO-IN] + ATP [CCO-IN] → [L-Asp(4-L-Arg)] dipeptide [CCO-IN] + phosphate [CCO-IN] + ADP [CCO-IN] + H+ [CCO-IN]
   Note: BIOCYC: 3.6.3.23-RXN

1158. 3.6.3.23-RXN-D-ALA-D-ALA/ATP/WATER//D-ALA-D-ALA/ADP/Pi/PROTON.49. (_3.6.3.23-RXN-D-ALA-D-ALA/ATP/WATER//D-ALA-D-ALA/ADP/Pi/PROTON.49.)
   D-alanyl-D-alanine [CCO-OUT] + H2O [CCO-IN] + ATP [CCO-IN] → D-alanyl-D-alanine [CCO-IN] + phosphate [CCO-IN] + ADP [CCO-IN] + H+ [CCO-IN]
   Note: BIOCYC: 3.6.3.23-RXN

1159. 3.6.3.23-RXN-CPD0-1082/ATP/WATER//CPD0-1082/ADP/Pi/PROTON.45. (_3.6.3.23-RXN-CPD0-1082/ATP/WATER//CPD0-1082/ADP/Pi/PROTON.45.)
   L-alanyl-gamma-D-glutamyl-meso-2,6-diaminopimeloyl-D-alanine [CCO-OUT] + H2O [CCO-IN] + ATP [CCO-IN] → L-alanyl-gamma-D-glutamyl-meso-2,6-diaminopimeloyl-D-alanine [CCO-IN] + phosphate [CCO-IN] + ADP [CCO-IN] + H+ [CCO-IN]
   Note: BIOCYC: 3.6.3.23-RXN

1160. 3.6.3.23-RXN-CPD0-1965/ATP/WATER//CPD0-1965/ADP/Pi/PROTON.45. (_3.6.3.23-RXN-CPD0-1965/ATP/WATER//CPD0-1965/ADP/Pi/PROTON.45.)
   Nalpha,Nepsilon-diacetyl-lysyl-D-alanyl-D-alanine [CCO-OUT] + H2O [CCO-IN] + ATP [CCO-IN] → Nalpha,Nepsilon-diacetyl-lysyl-D-alanyl-D-alanine [CCO-IN] + phosphate [CCO-IN] + ADP [CCO-IN] + H+ [CCO-IN]
   Note: BIOCYC: 3.6.3.23-RXN

1161. 3.6.3.23-RXN-CPD-14416/ATP/WATER//CPD-14416/ADP/Pi/PROTON.45. (_3.6.3.23-RXN-CPD-14416/ATP/WATER//CPD-14416/ADP/Pi/PROTON.45.)
   cyanophycin primer [CCO-OUT] + H2O [CCO-IN] + ATP [CCO-IN] → cyanophycin primer [CCO-IN] + phosphate [CCO-IN] + ADP [CCO-IN] + H+ [CCO-IN]
   Note: BIOCYC: 3.6.3.23-RXN

1162. 3.6.3.23-RXN-CPD-20746/ATP/WATER//CPD-20746/ADP/Pi/PROTON.45. (_3.6.3.23-RXN-CPD-20746/ATP/WATER//CPD-20746/ADP/Pi/PROTON.45.)
   Nalpha,Nepsilon-diacetyl-lysyl-D-alanine [CCO-OUT] + H2O [CCO-IN] + ATP [CCO-IN] → Nalpha,Nepsilon-diacetyl-lysyl-D-alanine [CCO-IN] + phosphate [CCO-IN] + ADP [CCO-IN] + H+ [CCO-IN]
   Note: BIOCYC: 3.6.3.23-RXN

1163. 3.6.3.23-RXN-CYS-GLY/ATP/WATER//CYS-GLY/ADP/Pi/PROTON.41. (_3.6.3.23-RXN-CYS-GLY/ATP/WATER//CYS-GLY/ADP/Pi/PROTON.41.)
   L-cysteinylglycine [CCO-OUT] + H2O [CCO-IN] + ATP [CCO-IN] → L-cysteinylglycine [CCO-IN] + phosphate [CCO-IN] + ADP [CCO-IN] + H+ [CCO-IN]
   Note: BIOCYC: 3.6.3.23-RXN

1164. 3.6.3.23-RXN-CPD0-1085/ATP/WATER//CPD0-1085/ADP/Pi/PROTON.45. (_3.6.3.23-RXN-CPD0-1085/ATP/WATER//CPD0-1085/ADP/Pi/PROTON.45.)
   L-alanyl-gamma-D-glutamyl-meso-2,6-diaminopimeloyl-D-alanyl-D-alanine [CCO-OUT] + H2O [CCO-IN] + ATP [CCO-IN] → L-alanyl-gamma-D-glutamyl-meso-2,6-diaminopimeloyl-D-alanyl-D-alanine [CCO-IN] + phosphate [CCO-IN] + ADP [CCO-IN] + H+ [CCO-IN]
   Note: BIOCYC: 3.6.3.23-RXN

1165. 3.6.3.23-RXN-CPD-14417/ATP/WATER//CPD-14417/ADP/Pi/PROTON.45. (_3.6.3.23-RXN-CPD-14417/ATP/WATER//CPD-14417/ADP/Pi/PROTON.45.)
   cyanophycin primer-L-aspartate [CCO-OUT] + H2O [CCO-IN] + ATP [CCO-IN] → cyanophycin primer-L-aspartate [CCO-IN] + phosphate [CCO-IN] + ADP [CCO-IN] + H+ [CCO-IN]
   Note: BIOCYC: 3.6.3.23-RXN

1166. RXN-17155, EC 2.3.1.-
   quinoxaline-2-carboxyl adenylate + an aryl-carrier protein → a quinoxaline-2-carboxyl-[aryl-carrier protein] + AMP + H+  (CCO-CYTOSOL)
   Genes: (PP_1915) or (PP_2777)
   Note: BIOCYC: RXN-17155

1167. TRANS-RXN0-268, EC 3.6.3.23
   L-alanyl-gamma-D-glutamyl-meso-diaminopimelate [CCO-OUT] + H2O [CCO-IN] + ATP [CCO-IN] → L-alanyl-gamma-D-glutamyl-meso-diaminopimelate [CCO-IN] + phosphate [CCO-IN] + ADP [CCO-IN] + H+ [CCO-IN]
   Note: BIOCYC: TRANS-RXN0-268

1168. reduced-riboflavin:NADP+ oxidoreductase (NADPH-DEHYDROGENASE-FLAVIN-RXN), EC 1.5.1.30
   reduced riboflavin + NADP+ ⇌ NADPH + riboflavin + 2 H+  (CCO-CYTOSOL)
   Genes: (PP_0236) or (PP_0860) or (PP_1703) or (PP_2371) or (PP_2764)
   Note: BIOCYC: NADPH-DEHYDROGENASE-FLAVIN-RXN

1169. RXN-16418, EC 6.2.1.3
   alpha,omega-9Z-octadecenedioate + ATP + CoA ⇌ omega-carboxy-(9Z)-octadec-9-enoyl-CoA + AMP + diphosphate  (CCO-CYTOSOL)
   Genes: (PP_2213) or (PP_2709) or (PP_3458) or (PP_3724) or (PP_4063) or (PP_2038) or (PP_4549) or (PP_4550)
   Note: BIOCYC: RXN-16418

1170. 23S rRNA (adenine2503-C2)-methyltransferase (RXN-11586), EC 2.1.1.192
   adenine2503 in 23S rRNA + 2 a reduced [2Fe-2S] ferredoxin + 2 S-adenosyl-L-methionine → a 2-methyladenine2503 in 23S rRNA + 2 an oxidized [2Fe-2S] ferredoxin + S-adenosyl-L-homocysteine + L-methionine + 5'-deoxyadenosine  (CCO-CYTOSOL)
   Genes: PP_0850
   Note: BIOCYC: RXN-11586

1171. LINOLENOYL-RXN, EC 6.2.1.3
   alpha-linolenate + ATP + CoA → alpha-linolenoyl-CoA + AMP + diphosphate  (CCO-CYTOSOL)
   Genes: (PP_2213) or (PP_2709) or (PP_3458) or (PP_3724) or (PP_4063) or (PP_2038) or (PP_4549) or (PP_4550)
   Note: BIOCYC: LINOLENOYL-RXN

1172. coniferyl alcohol:NADP+ oxidoreductase (RXN-2602), EC 1.1.1.195
   coniferyl alcohol + NADP+ ⇌ coniferaldehyde + NADPH + H+  (CCO-CYTOSOL)
   Genes: PP_2426
   Note: BIOCYC: RXN-2602

1173. RXN-1241-CONIFERYL-ALDEHYDE/NAD/WATER//FERULIC-ACID/NADH/PROTON.55., EC 1.2.1.68
   coniferaldehyde + NAD+ + H2O ⇌ ferulate + NADH + 2 H+  (CCO-CYTOSOL)
   Genes: PP_5120
   Note: BIOCYC: RXN-1241

1174. RXN-1241-CONIFERYL-ALDEHYDE/NADP/WATER//FERULIC-ACID/NADPH/PROTON.57., EC 1.2.1.68
   coniferaldehyde + NADP+ + H2O ⇌ ferulate + NADPH + 2 H+  (CCO-CYTOSOL)
   Genes: PP_5120
   Note: BIOCYC: RXN-1241

1175. RXN-9673, EC 6.2.1.3
   linoleate + ATP + CoA → linoleoyl-CoA + AMP + diphosphate  (CCO-CYTOSOL)
   Genes: (PP_2213) or (PP_2709) or (PP_3458) or (PP_3724) or (PP_4063) or (PP_2038) or (PP_4549) or (PP_4550)
   Note: BIOCYC: RXN-9673

1176. (S)-lactaldehyde:NAD+ oxidoreductase (LACTALDDEHYDROG-RXN), EC 1.2.1.22
   (S)-lactaldehyde + NAD+ + H2O ⇌ (S)-lactate + NADH + 2 H+  (CCO-CYTOSOL)
   Genes: (PP_2680) or (PP_2487) or (PP_0545)
   Note: BIOCYC: LACTALDDEHYDROG-RXN

1177. RXN0-7248, EC 6.2.1.3
   palmitoleate [CCO-OUT] + CoA [CCO-IN] + H+ [CCO-OUT] + ATP [CCO-IN] → palmitoleoyl-CoA [CCO-IN] + AMP [CCO-IN] + diphosphate [CCO-IN] + H+ [CCO-IN]
   Genes: (PP_4550) or (PP_4549) or (PP_2038) or (PP_4063) or (PP_3724) or (PP_3458) or (PP_2709) or (PP_2213)
   Note: BIOCYC: RXN0-7248

1178. RXN0-5141, EC 1.1.1.91
   4-nitrobenzaldehyde + NADPH + H+ → 4-nitrobenzyl alcohol + NADP+  (CCO-CYTOSOL)
   Genes: (PP_2368) or (PP_2492)
   Note: BIOCYC: RXN0-5141

1179. 15-tetracosenoate-CoA ligase (RXN-13290), EC 6.2.1.3
   (15Z)-tetracosenoate + ATP + CoA → (Z)-15-tetracosenoyl-CoA + AMP + diphosphate  (CCO-CYTOSOL)
   Genes: (PP_4550) or (PP_4549) or (PP_2038) or (PP_4063) or (PP_3724) or (PP_3458) or (PP_2709) or (PP_2213)
   Note: BIOCYC: RXN-13290

1180. ARYL-ALCOHOL-DEHYDROGENASE-NADP+-RXN, EC 1.1.1.91
   an aromatic primary alcohol + NADP+ ⇌ an aromatic aldehyde + NADPH + H+  (CCO-CYTOSOL)
   Genes: (PP_2368) or (PP_2492)
   Note: BIOCYC: ARYL-ALCOHOL-DEHYDROGENASE-NADP+-RXN

1181. acyl coa transferase (c6:0) (RXN-14172), EC 6.2.1.2
   hexanoate + ATP + CoA → hexanoyl-CoA + AMP + diphosphate  (CCO-CYTOSOL)
   Genes: (PP_4550) or (PP_4549) or (PP_2038) or (PP_4063) or (PP_3724) or (PP_3458) or (PP_2709) or (PP_2213)
   Note: BIOCYC: RXN-14172

1182. RXN-19387-GLYCOLALDEHYDE/NAD//CPD-8887/NADH/PROTON.41., EC 1.1.1.91
   glyoxal + NADH + H+ → glycolaldehyde + NAD+  (CCO-CYTOSOL)
   Genes: PP_2368
   Note: BIOCYC: RXN-19387

1183. RXN-19387-GLYCOLALDEHYDE/NADP//CPD-8887/NADPH/PROTON.43., EC 1.1.1.91
   glyoxal + NADPH + H+ → glycolaldehyde + NADP+  (CCO-CYTOSOL)
   Genes: PP_2368
   Note: BIOCYC: RXN-19387

1184. RXN-16402, EC 6.2.1.3
   18-hydroxyoleate + ATP + CoA ⇌ 18-hydroxyoleoyl-CoA + AMP + diphosphate  (CCO-CYTOSOL)
   Genes: (PP_4550) or (PP_4549) or (PP_2038) or (PP_4063) or (PP_3724) or (PP_2709) or (PP_2213) or (PP_3458)
   Note: BIOCYC: RXN-16402

1185. 3-methyl-branched fatty acyl-CoA ligase (RXN66-469), EC 6.2.1.3
   a 3-methyl-branched 2,3,4-saturated fatty acid + ATP + CoA → a 3-methyl-branched 2,3,4-saturated fatty acyl-CoA + AMP + diphosphate  (CCO-CYTOSOL)
   Genes: (PP_4550) or (PP_4549) or (PP_2038) or (PP_4063) or (PP_3724) or (PP_2709) or (PP_2213) or (PP_3458)
   Note: BIOCYC: RXN66-469

1186. 2.3.2.13-RXN (_2.3.2.13-RXN)
   a [protein]-L-lysine + a [protein]-L-glutamine → a protein with an N6-(gamma-glutamyl)-L-lysine crosslink + ammonium  (CCO-CYTOSOL)
   Genes: PP_2686
   Note: BIOCYC: 2.3.2.13-RXN

1187. S-adenosyl-L-methionine:tRNA (cytidine32/uridine32-2'-O)-methyltransferase (RXN-11866), EC 2.1.1.200, 2.1.1.205
   a cytidine 32 in tRNA + S-adenosyl-L-methionine → a 2'-O-methylcytidine32 in tRNA + S-adenosyl-L-homocysteine + H+  (CCO-CYTOSOL)
   Genes: PP_0839
   Note: BIOCYC: RXN-11866

1188. S-adenosyl-L-methionine:tRNA (cytidine32/uridine32-2'-O)-methyltransferase (RXN-11867), EC 2.1.1.200
   a uridine32 in tRNA + S-adenosyl-L-methionine → a 2'-O-methyluridine32 in tRNA + S-adenosyl-L-homocysteine + H+  (CCO-CYTOSOL)
   Genes: PP_0839
   Note: BIOCYC: RXN-11867

1189. RXN66-484, EC 6.2.1.3
   pristanate + ATP + CoA → pristanoyl-CoA + AMP + diphosphate  (CCO-CYTOSOL)
   Genes: (PP_4550) or (PP_4549) or (PP_2038) or (PP_4063) or (PP_3724) or (PP_2709) or (PP_2213) or (PP_3458)
   Note: BIOCYC: RXN66-484

1190. aconitate hydratase, putative / citrate hydro-lyase/aconitase, putative (RXN-14047), EC 4.2.1.3
   citrate ⇌ D-threo-isocitrate  (CCO-CYTOSOL)
   Genes: (PP_2339) or (PP_2336) or (PP_2112)
   Note: BIOCYC: RXN-14047

1191. myo-Inositol 1-phosphate phosphahydrolase (RXN0-5408), EC 3.1.3.25
   1D-myo-inositol 1-monophosphate + H2O → myo-inositol + phosphate  (CCO-CYTOSOL)
   Genes: PP_0838
   Note: BIOCYC: RXN0-5408

1192. RXN-16389, EC 6.2.1.3
   16-hydroxypalmitate + ATP + CoA ⇌ 16-hydroxypalmitoyl-CoA + AMP + diphosphate  (CCO-CYTOSOL)
   Genes: (PP_4550) or (PP_4549) or (PP_2038) or (PP_4063) or (PP_3724) or (PP_2709) or (PP_2213) or (PP_3458)
   Note: BIOCYC: RXN-16389

1193. RXN-10949 (RXN-7253), EC 3.1.3.25
   1D-myo-inositol 2-monophosphate + H2O → myo-inositol + phosphate  (CCO-CYTOSOL)
   Genes: PP_0838
   Note: BIOCYC: RXN-7253

1194. RXN0-7238, EC 6.2.1.3
   cis-vaccenate [CCO-OUT] + CoA [CCO-IN] + H+ [CCO-OUT] + ATP [CCO-IN] → cis-vaccenoyl-CoA [CCO-IN] + AMP [CCO-IN] + diphosphate [CCO-IN] + H+ [CCO-IN]
   Genes: (PP_2213) or (PP_2709) or (PP_3458) or (PP_3724) or (PP_4063) or (PP_2038) or (PP_4549) or (PP_4550)
   Note: BIOCYC: RXN0-7238

1195. RXN-10953, EC 3.1.3.25
   1D-myo-inositol 5-monophosphate + H2O → myo-inositol + phosphate  (CCO-CYTOSOL)
   Genes: PP_0838
   Note: BIOCYC: RXN-10953

1196. 8-oxoguanine aminohydrolase (RXN-11455), EC 3.5.4.32
   7,8-dihydro-8-oxoguanine + H2O + H+ ⇌ urate + ammonium  (CCO-CYTOSOL)
   Genes: PP_2584
   Note: BIOCYC: RXN-11455

1197. TRANS-RXN0-623-DODECANOATE/ATP/CO-A/PROTON//LAUROYLCOA-CPD/AMP/PPI/PROTON.59., EC 6.2.1.3
   laurate [CCO-OUT] + CoA [CCO-IN] + H+ [CCO-OUT] + ATP [CCO-IN] → lauroyl-CoA [CCO-IN] + AMP [CCO-IN] + diphosphate [CCO-IN] + H+ [CCO-IN]
   Genes: (PP_2213) or (PP_2709) or (PP_3458) or (PP_3724) or (PP_4063) or (PP_2038) or (PP_4549) or (PP_4550)
   Note: BIOCYC: TRANS-RXN0-623

1198. TRANS-RXN0-623-ARACHIDIC_ACID/ATP/CO-A/PROTON//CPD-9965/AMP/PPI/PROTON.56., EC 6.2.1.3
   arachidate [CCO-OUT] + CoA [CCO-IN] + H+ [CCO-OUT] + ATP [CCO-IN] → icosanoyl-CoA [CCO-IN] + AMP [CCO-IN] + diphosphate [CCO-IN] + H+ [CCO-IN]
   Genes: (PP_2213) or (PP_2709) or (PP_3458) or (PP_3724) or (PP_4063) or (PP_2038) or (PP_4549) or (PP_4550)
   Note: BIOCYC: TRANS-RXN0-623

1199. TRANS-RXN0-623-CPD-195/ATP/CO-A/PROTON//CPD-196/AMP/PPI/PROTON.48., EC 6.2.1.3
   octanoate [CCO-OUT] + CoA [CCO-IN] + H+ [CCO-OUT] + ATP [CCO-IN] → octanoyl-CoA [CCO-IN] + AMP [CCO-IN] + diphosphate [CCO-IN] + H+ [CCO-IN]
   Genes: (PP_2213) or (PP_2709) or (PP_3458) or (PP_3724) or (PP_4063) or (PP_2038) or (PP_4549) or (PP_4550)
   Note: BIOCYC: TRANS-RXN0-623

1200. TRANS-RXN0-623-CPD-3617/ATP/CO-A/PROTON//CPD-10267/AMP/PPI/PROTON.51., EC 6.2.1.3
   decanoate [CCO-OUT] + CoA [CCO-IN] + H+ [CCO-OUT] + ATP [CCO-IN] → decanoyl-CoA [CCO-IN] + AMP [CCO-IN] + diphosphate [CCO-IN] + H+ [CCO-IN]
   Genes: (PP_2213) or (PP_2709) or (PP_3458) or (PP_3724) or (PP_4063) or (PP_2038) or (PP_4549) or (PP_4550)
   Note: BIOCYC: TRANS-RXN0-623

1201. TRANS-RXN0-623-CPD-7836/ATP/CO-A/PROTON//TETRADECANOYL-COA/AMP/PPI/PROTON.59., EC 6.2.1.3
   myristate [CCO-OUT] + CoA [CCO-IN] + H+ [CCO-OUT] + ATP [CCO-IN] → myristoyl-CoA [CCO-IN] + AMP [CCO-IN] + diphosphate [CCO-IN] + H+ [CCO-IN]
   Genes: (PP_2213) or (PP_2709) or (PP_3458) or (PP_3724) or (PP_4063) or (PP_2038) or (PP_4549) or (PP_4550)
   Note: BIOCYC: TRANS-RXN0-623

1202. TRANS-RXN0-623-PRISTANATE/ATP/CO-A/PROTON//CPD-14675/AMP/PPI/PROTON.53., EC 6.2.1.3
   pristanate [CCO-OUT] + CoA [CCO-IN] + H+ [CCO-OUT] + ATP [CCO-IN] → pristanoyl-CoA [CCO-IN] + AMP [CCO-IN] + diphosphate [CCO-IN] + H+ [CCO-IN]
   Genes: (PP_2213) or (PP_2709) or (PP_3458) or (PP_3724) or (PP_4063) or (PP_2038) or (PP_4549) or (PP_4550)
   Note: BIOCYC: TRANS-RXN0-623

1203. TRANS-RXN0-623-BUTYRIC_ACID/ATP/CO-A/PROTON//BUTYRYL-COA/AMP/PPI/PROTON.57., EC 6.2.1.3
   butanoate [CCO-OUT] + CoA [CCO-IN] + H+ [CCO-OUT] + ATP [CCO-IN] → butanoyl-CoA [CCO-IN] + AMP [CCO-IN] + diphosphate [CCO-IN] + H+ [CCO-IN]
   Genes: (PP_2213) or (PP_2709) or (PP_3458) or (PP_3724) or (PP_4063) or (PP_2038) or (PP_4549) or (PP_4550)
   Note: BIOCYC: TRANS-RXN0-623

1204. TRANS-RXN0-623-HEXANOATE/ATP/CO-A/PROTON//HEXANOYL-COA/AMP/PPI/PROTON.55., EC 6.2.1.3
   hexanoate [CCO-OUT] + CoA [CCO-IN] + H+ [CCO-OUT] + ATP [CCO-IN] → hexanoyl-CoA [CCO-IN] + AMP [CCO-IN] + diphosphate [CCO-IN] + H+ [CCO-IN]
   Genes: (PP_2213) or (PP_2709) or (PP_3458) or (PP_3724) or (PP_4063) or (PP_2038) or (PP_4549) or (PP_4550)
   Note: BIOCYC: TRANS-RXN0-623

1205. TRANS-RXN0-623-VALERATE/ATP/CO-A/PROTON//PENTANOYLCOA-CPD/AMP/PPI/PROTON.58., EC 6.2.1.3
   pentanoate [CCO-OUT] + CoA [CCO-IN] + H+ [CCO-OUT] + ATP [CCO-IN] → pentanoyl-CoA [CCO-IN] + AMP [CCO-IN] + diphosphate [CCO-IN] + H+ [CCO-IN]
   Genes: (PP_2213) or (PP_2709) or (PP_3458) or (PP_3724) or (PP_4063) or (PP_2038) or (PP_4549) or (PP_4550)
   Note: BIOCYC: TRANS-RXN0-623

1206. TRANS-RXN0-623-PALMITATE/ATP/CO-A/PROTON//PALMITYL-COA/AMP/PPI/PROTON.55., EC 6.2.1.3
   palmitate [CCO-OUT] + CoA [CCO-IN] + H+ [CCO-OUT] + ATP [CCO-IN] → palmitoyl-CoA [CCO-IN] + AMP [CCO-IN] + diphosphate [CCO-IN] + H+ [CCO-IN]
   Genes: (PP_2213) or (PP_2709) or (PP_3458) or (PP_3724) or (PP_4063) or (PP_2038) or (PP_4549) or (PP_4550)
   Note: BIOCYC: TRANS-RXN0-623

1207. TRANS-RXN0-623-CPD-17637/ATP/CO-A/PROTON//CPD-17638/AMP/PPI/PROTON.52., EC 6.2.1.3
   7-hydroxylaurate [CCO-OUT] + CoA [CCO-IN] + H+ [CCO-OUT] + ATP [CCO-IN] → 7-hydroxylauroyl-CoA [CCO-IN] + AMP [CCO-IN] + diphosphate [CCO-IN] + H+ [CCO-IN]
   Genes: (PP_2213) or (PP_2709) or (PP_3458) or (PP_3724) or (PP_4063) or (PP_2038) or (PP_4549) or (PP_4550)
   Note: BIOCYC: TRANS-RXN0-623

1208. TRANS-RXN0-623-STEARIC_ACID/ATP/CO-A/PROTON//STEAROYL-COA/AMP/PPI/PROTON.58., EC 6.2.1.3
   stearate [CCO-OUT] + CoA [CCO-IN] + H+ [CCO-OUT] + ATP [CCO-IN] → stearoyl-CoA [CCO-IN] + AMP [CCO-IN] + diphosphate [CCO-IN] + H+ [CCO-IN]
   Genes: (PP_2213) or (PP_2709) or (PP_3458) or (PP_3724) or (PP_4063) or (PP_2038) or (PP_4549) or (PP_4550)
   Note: BIOCYC: TRANS-RXN0-623

1209. myo-Inositol 4-phosphate phosphahydrolase (RXN-10952), EC 3.1.3.25
   1D-myo-inositol 4-monophosphate + H2O → myo-inositol + phosphate  (CCO-CYTOSOL)
   Genes: PP_0838
   Note: BIOCYC: RXN-10952

1210. RXN-10949 (RXN-10954), EC 3.1.3.25
   1D-myo-inositol 6-monophosphate + H2O → myo-inositol + phosphate  (CCO-CYTOSOL)
   Genes: PP_0838
   Note: BIOCYC: RXN-10954

1211. RXN-15210
   an E. coli osmoregulated periplasmic glucan (OPG) + an L-1-phosphatidylethanolamine ⇌ an E. coli osmoregulated periplasmic glucan with phosphotidylethanolamine substituent + a 1,2-diacyl-sn-glycerol  (CCO-CYTOSOL)
   Genes: PP_2579
   Note: BIOCYC: RXN-15210

1212. 1,2-diacylglycerol kinase (ambiguous) (DIACYLGLYKIN-RXN), EC 2.7.1.107
   a 1,2-diacyl-sn-glycerol + ATP → a 1,2-diacyl-sn-glycerol 3-phosphate + ADP + H+  (CCO-CYTOSOL)
   Genes: (PP_1636) or (PP_2973)
   Note: BIOCYC: DIACYLGLYKIN-RXN

1213. butanoate:CoA ligase (AMP-forming) (RXN-12184), EC 6.2.1.3
   7-hydroxylaurate + ATP + CoA → 7-hydroxylauroyl-CoA + AMP + diphosphate  (CCO-CYTOSOL)
   Genes: (PP_4550) or (PP_4549) or (PP_2038) or (PP_4063) or (PP_3724) or (PP_3458) or (PP_2709) or (PP_2213)
   Note: BIOCYC: RXN-12184

1214. RXN0-7239, EC 6.2.1.3
   oleate [CCO-OUT] + CoA [CCO-IN] + H+ [CCO-OUT] + ATP [CCO-IN] → oleoyl-CoA [CCO-IN] + AMP [CCO-IN] + diphosphate [CCO-IN] + H+ [CCO-IN]
   Genes: (PP_2213) or (PP_2709) or (PP_3458) or (PP_3724) or (PP_4063) or (PP_2038) or (PP_4549) or (PP_4550)
   Note: BIOCYC: RXN0-7239

1215. Glycerol-2-phosphate phosphohydrolase (GLYCEROL-2-PHOSPHATASE-RXN), EC 3.1.3.19
   glycerol 2-phosphate + H2O → glycerol + phosphate  (CCO-CYTOSOL)
   Genes: PP_0838
   Note: BIOCYC: GLYCEROL-2-PHOSPHATASE-RXN

1216. alcohol dehydrogenase (L-glyceraldehyde to glycerol, NADP) (RXN-11382), EC 1.1.1.372
   glycerol + NADP+ ⇌ L-glyceraldehyde + NADPH + H+  (CCO-CYTOSOL)
   Genes: PP_2492
   Note: BIOCYC: RXN-11382

1217. RXN-17801-CPD-9956/PROTON/OXYGEN-MOLECULE//UBIQUINONE-8/PROTON/WATER.59., EC 1.10.3.10
   oxygen [CCO-IN] + 2 ubiquinol-8 [T] + 5 H+ [CCO-IN] → 2 ubiquinone-8 [T] + 5 H+ [CCO-OUT] + 2 H2O [CCO-IN]
   Genes: (PP_0812) or (PP_0813) or (PP_0814) or (PP_0815)
   Note: BIOCYC: RXN-17801

1218. RXN-13120 (RXN-8529), EC 5.3.2.6
   (2Z,4E)-2-hydroxyhexa-2,4-dienedioate ⇌ (3E)-2-oxohex-3-enedioate  (CCO-CYTOSOL)
   Genes: PP_2504
   Note: BIOCYC: RXN-8529

1219. R621-RXN-NITRIC-OXIDE/NADH/OXYGEN-MOLECULE//NITRATE/NAD/PROTON.54., EC 1.14.12.17
   2 nitric oxide + NADH + 2 oxygen → 2 nitrate + NAD+ + H+  (CCO-CYTOSOL)
   Genes: PP_0808
   Note: BIOCYC: R621-RXN

1220. R621-RXN-NITRIC-OXIDE/NADPH/OXYGEN-MOLECULE//NITRATE/NADP/PROTON.56., EC 1.14.12.17
   2 nitric oxide + NADPH + 2 oxygen → 2 nitrate + NADP+ + H+  (CCO-CYTOSOL)
   Genes: PP_0808
   Note: BIOCYC: R621-RXN

1221. rxn11717 (RXN-13435), EC 3.1.2.2
   dihomo gamma-linolenoyl-CoA + H2O → di-homo-gamma-linolenate + CoA + H+  (CCO-CYTOSOL)
   Genes: (PP_1218) or (PP_1466) or (PP_2308) or (PP_4762) or (PP_4975) or (PP_5331) or (PP_5356) or (PP_0418) or (PP_2318)
   Note: BIOCYC: RXN-13435

1222. protein-Npi-phosphohistidine-sucrose phosphotransferase (SUCROSEPHOSPHO-RXN), EC 2.7.1.211
   an [HPr protein]-Npi-phospho-L-histidine [CCO-IN] + sucrose [CCO-OUT] → an [HPr]-L-histidine [CCO-IN] + sucrose 6G-phosphate [CCO-IN]
   Note: BIOCYC: SUCROSEPHOSPHO-RXN

1223. RXN-14729, EC 2.7.1.203
   2-amino-2-deoxy-D-gluconate [CCO-OUT] + an [HPr protein]-Npi-phospho-L-histidine [CCO-IN] ⇌ 2-amino-2-deoxy-D-gluconate 6-phosphate [CCO-IN] + an [HPr]-L-histidine [CCO-IN]
   Note: BIOCYC: RXN-14729

1224. trehalose transport via PEP:Pyr PTS (TRANS-RXN-168), EC 2.7.1.201
   alpha,alpha-trehalose [CCO-OUT] + an [HPr protein]-Npi-phospho-L-histidine [CCO-IN] ⇌ alpha,alpha-trehalose 6-phosphate [CCO-IN] + an [HPr]-L-histidine [CCO-IN]
   Note: BIOCYC: TRANS-RXN-168

1225. TRANS-RXN-169, EC 2.7.1.198
   D-sorbitol [CCO-OUT] + an [HPr protein]-Npi-phospho-L-histidine [CCO-IN] ⇌ D-sorbitol 6-phosphate [CCO-IN] + an [HPr]-L-histidine [CCO-IN]
   Note: BIOCYC: TRANS-RXN-169

1226. mannitol transport via PEP:Pyr PTS (TRANS-RXN-156), EC 2.7.1.197
   D-mannitol [CCO-OUT] + an [HPr protein]-Npi-phospho-L-histidine [CCO-IN] ⇌ D-mannitol 1-phosphate [CCO-IN] + an [HPr]-L-histidine [CCO-IN]
   Note: BIOCYC: TRANS-RXN-156

1227. L-ascorbate transport via PEP:Pyr PTS (RXN0-2461), EC 2.7.1.194
   L-ascorbate [CCO-OUT] + an [HPr protein]-Npi-phospho-L-histidine [CCO-IN] ⇌ L-ascorbate 6-phosphate [CCO-IN] + an [HPr]-L-histidine [CCO-IN]
   Note: BIOCYC: RXN0-2461

1228. Peptidylproline cis-trans-isomerase (PEPTIDYLPROLYL-ISOMERASE-RXN), EC 5.2.1.8
   a [protein]-L-proline (omega = 180) ⇌ a [protein]-L-proline (omega = 0)  (CCO-CYTOSOL)
   Genes: (PP_2304) or (PP_4313) or (PP_0192) or (PP_0403) or (PP_0605) or (PP_0684) or (PP_0776) or (PP_1714) or (PP_2299) or (PP_2903) or (PP_3070) or (PP_3079) or (PP_4541)
   Note: BIOCYC: PEPTIDYLPROLYL-ISOMERASE-RXN

1229. RXN-15166, EC 2.7.1.208
   alpha-maltose [CCO-OUT] + an [HPr protein]-Npi-phospho-L-histidine [CCO-IN] → alpha-maltose 6'-phosphate [CCO-IN] + an [HPr]-L-histidine [CCO-IN]
   Note: BIOCYC: RXN-15166

1230. 23S rRNA pseudouridine2605 synthase (RXN-11836), EC 5.4.99.22
   uridine2605 in 23S rRNA ⇌ a pseudouridine2605 in 23S rRNA  (CCO-CYTOSOL)
   Genes: (PP_1731) or (PP_2110) or (PP_4496)
   Note: BIOCYC: RXN-11836

1231. fatty-acyl-ACP hydrolase (RXN-10727), EC 3.1.2.14
   a myristoyl-[acp] + H2O → myristate + a soluble [acyl-carrier protein] + H+  (CCO-CYTOSOL)
   Genes: PP_2318
   Note: BIOCYC: RXN-10727

1232. RXN-15167, EC 2.7.1.208
   beta-maltose [CCO-OUT] + an [HPr protein]-Npi-phospho-L-histidine [CCO-IN] → beta-maltose 6'-phosphate [CCO-IN] + an [HPr]-L-histidine [CCO-IN]
   Note: BIOCYC: RXN-15167

1233. RXN-9555, EC 3.1.2.14
   a cis-vaccenoyl-[acp] + H2O → cis-vaccenate + a soluble [acyl-carrier protein] + H+  (CCO-CYTOSOL)
   Genes: PP_2318
   Note: BIOCYC: RXN-9555

1234. RXN-15092, EC 2.7.1.208
   maltose [CCO-OUT] + an [HPr protein]-Npi-phospho-L-histidine [CCO-IN] → maltose 6'-phosphate [CCO-IN] + an [HPr]-L-histidine [CCO-IN]
   Note: BIOCYC: RXN-15092

1235. RXN-15092-Hpr-pi-phospho-L-histidines/MALTOSE//CPD-15982/Hpr-Histidine.61., EC 2.7.1.208
   maltose [CCO-OUT] + an [HPr protein]-Npi-phospho-L-histidine [CCO-IN] → maltose 6'-phosphate [CCO-IN] + an [HPr]-L-histidine [CCO-IN]
   Note: BIOCYC: RXN-15092

1236. RXN-15092-Hpr-pi-phospho-L-histidines/MALTOSE//CPD-15983/Hpr-Histidine.61., EC 2.7.1.208
   maltose [CCO-OUT] + an [HPr protein]-Npi-phospho-L-histidine [CCO-IN] → beta-maltose 6'-phosphate [CCO-IN] + an [HPr]-L-histidine [CCO-IN]
   Note: BIOCYC: RXN-15092

1237. RXN-15092-Hpr-pi-phospho-L-histidines/MALTOSE//CPD-1244/Hpr-Histidine.60., EC 2.7.1.208
   maltose [CCO-OUT] + an [HPr protein]-Npi-phospho-L-histidine [CCO-IN] → alpha-maltose 6'-phosphate [CCO-IN] + an [HPr]-L-histidine [CCO-IN]
   Note: BIOCYC: RXN-15092

1238. RXN-15092-Hpr-pi-phospho-L-histidines/CPD-15717//CPD-15982/Hpr-Histidine.63., EC 2.7.1.208
   beta-maltose [CCO-OUT] + an [HPr protein]-Npi-phospho-L-histidine [CCO-IN] → maltose 6'-phosphate [CCO-IN] + an [HPr]-L-histidine [CCO-IN]
   Note: BIOCYC: RXN-15092

1239. RXN-15092-Hpr-pi-phospho-L-histidines/CPD-15717//CPD-15983/Hpr-Histidine.63., EC 2.7.1.208
   beta-maltose [CCO-OUT] + an [HPr protein]-Npi-phospho-L-histidine [CCO-IN] → beta-maltose 6'-phosphate [CCO-IN] + an [HPr]-L-histidine [CCO-IN]
   Note: BIOCYC: RXN-15092

1240. RXN-15092-Hpr-pi-phospho-L-histidines/CPD-15717//CPD-1244/Hpr-Histidine.62., EC 2.7.1.208
   beta-maltose [CCO-OUT] + an [HPr protein]-Npi-phospho-L-histidine [CCO-IN] → alpha-maltose 6'-phosphate [CCO-IN] + an [HPr]-L-histidine [CCO-IN]
   Note: BIOCYC: RXN-15092

1241. RXN-15092-Hpr-pi-phospho-L-histidines/ALPHA-MALTOSE//CPD-15982/Hpr-Histidine.67., EC 2.7.1.208
   alpha-maltose [CCO-OUT] + an [HPr protein]-Npi-phospho-L-histidine [CCO-IN] → maltose 6'-phosphate [CCO-IN] + an [HPr]-L-histidine [CCO-IN]
   Note: BIOCYC: RXN-15092

1242. RXN-15092-Hpr-pi-phospho-L-histidines/ALPHA-MALTOSE//CPD-15983/Hpr-Histidine.67., EC 2.7.1.208
   alpha-maltose [CCO-OUT] + an [HPr protein]-Npi-phospho-L-histidine [CCO-IN] → beta-maltose 6'-phosphate [CCO-IN] + an [HPr]-L-histidine [CCO-IN]
   Note: BIOCYC: RXN-15092

1243. RXN-15092-Hpr-pi-phospho-L-histidines/ALPHA-MALTOSE//CPD-1244/Hpr-Histidine.66., EC 2.7.1.208
   alpha-maltose [CCO-OUT] + an [HPr protein]-Npi-phospho-L-histidine [CCO-IN] → alpha-maltose 6'-phosphate [CCO-IN] + an [HPr]-L-histidine [CCO-IN]
   Note: BIOCYC: RXN-15092

1244. RXN-13011, EC 3.1.2.14
   a docosapentaenoyl [acp] + H2O → (7Z,10Z,13Z,16Z,19Z)-docosa-7,10,13,16,19-pentenoate + a soluble [acyl-carrier protein] + H+  (CCO-CYTOSOL)
   Genes: PP_2318
   Note: BIOCYC: RXN-13011

1245. fatty-acyl-ACP hydrolase (RXN-9549), EC 3.1.2.14
   a palmitoyl-[acp] + H2O → palmitate + a soluble [acyl-carrier protein] + H+  (CCO-CYTOSOL)
   Genes: PP_2318
   Note: BIOCYC: RXN-9549

1246. RXN-15175, EC 2.7.1.206
   beta-L-sorbofuranose [CCO-OUT] + an [HPr protein]-Npi-phospho-L-histidine [CCO-IN] → beta-L-sorbofuranose 1-phosphate [CCO-IN] + an [HPr]-L-histidine [CCO-IN]
   Note: BIOCYC: RXN-15175

1247. RXN-15172, EC 2.7.1.206
   keto-L-sorbose [CCO-OUT] + an [HPr protein]-Npi-phospho-L-histidine [CCO-IN] → keto-L-sorbose 1-phosphate [CCO-IN] + an [HPr]-L-histidine [CCO-IN]
   Note: BIOCYC: RXN-15172

1248. RXN-12973, EC 3.1.2.14
   a dihomo gamma linolenoyl [acp] + H2O → di-homo-gamma-linolenate + a soluble [acyl-carrier protein] + H+  (CCO-CYTOSOL)
   Genes: PP_2318
   Note: BIOCYC: RXN-12973

1249. RXN-15176, EC 2.7.1.206
   L-sorbopyranose [CCO-OUT] + an [HPr protein]-Npi-phospho-L-histidine [CCO-IN] → L-sorbopyranose 1-phosphate [CCO-IN] + an [HPr]-L-histidine [CCO-IN]
   Note: BIOCYC: RXN-15176

1250. RXN-15176-Hpr-pi-phospho-L-histidines/CPD-9569//CPD-16161/Hpr-Histidine.62., EC 2.7.1.206
   L-sorbopyranose [CCO-OUT] + an [HPr protein]-Npi-phospho-L-histidine [CCO-IN] → beta-L-sorbopyranose 1-phosphate [CCO-IN] + an [HPr]-L-histidine [CCO-IN]
   Note: BIOCYC: RXN-15176

1251. RXN-15176-Hpr-pi-phospho-L-histidines/CPD-9569//CPD-16160/Hpr-Histidine.62., EC 2.7.1.206
   L-sorbopyranose [CCO-OUT] + an [HPr protein]-Npi-phospho-L-histidine [CCO-IN] → alpha-L-sorbopyranose 1-phosphate [CCO-IN] + an [HPr]-L-histidine [CCO-IN]
   Note: BIOCYC: RXN-15176

1252. RXN-15173, EC 2.7.1.206
   L-sorbofuranose [CCO-OUT] + an [HPr protein]-Npi-phospho-L-histidine [CCO-IN] → L-sorbofuranose 1-phosphate [CCO-IN] + an [HPr]-L-histidine [CCO-IN]
   Note: BIOCYC: RXN-15173

1253. RXN-15173-Hpr-pi-phospho-L-histidines/L-sorbofuranose//CPD-16159/Hpr-Histidine.69., EC 2.7.1.206
   L-sorbofuranose [CCO-OUT] + an [HPr protein]-Npi-phospho-L-histidine [CCO-IN] → beta-L-sorbofuranose 1-phosphate [CCO-IN] + an [HPr]-L-histidine [CCO-IN]
   Note: BIOCYC: RXN-15173

1254. RXN-15173-Hpr-pi-phospho-L-histidines/L-sorbofuranose//CPD-16158/Hpr-Histidine.69., EC 2.7.1.206
   L-sorbofuranose [CCO-OUT] + an [HPr protein]-Npi-phospho-L-histidine [CCO-IN] → alpha-L-sorbofuranose 1-phosphate [CCO-IN] + an [HPr]-L-histidine [CCO-IN]
   Note: BIOCYC: RXN-15173

1255. NADPH-dependent curcumin reductase (RXN0-6676)
   curcumin + NADPH + H+ ⇌ dihydrocurcumin + NADP+  (CCO-CYTOSOL)
   Genes: PP_2476
   Note: BIOCYC: RXN0-6676

1256. RXN-15094-Hpr-pi-phospho-L-histidines/L-sorbose//CPD-531/Hpr-Histidine.61., EC 2.7.1.206
   L-sorbose [CCO-OUT] + an [HPr protein]-Npi-phospho-L-histidine [CCO-IN] → keto-L-sorbose 1-phosphate [CCO-IN] + an [HPr]-L-histidine [CCO-IN]
   Note: BIOCYC: RXN-15094

1257. RXN-15094-Hpr-pi-phospho-L-histidines/L-sorbose//CPD-16159/Hpr-Histidine.63., EC 2.7.1.206
   L-sorbose [CCO-OUT] + an [HPr protein]-Npi-phospho-L-histidine [CCO-IN] → beta-L-sorbofuranose 1-phosphate [CCO-IN] + an [HPr]-L-histidine [CCO-IN]
   Note: BIOCYC: RXN-15094

1258. RXN-15094-Hpr-pi-phospho-L-histidines/L-sorbose//CPD-16161/Hpr-Histidine.63., EC 2.7.1.206
   L-sorbose [CCO-OUT] + an [HPr protein]-Npi-phospho-L-histidine [CCO-IN] → beta-L-sorbopyranose 1-phosphate [CCO-IN] + an [HPr]-L-histidine [CCO-IN]
   Note: BIOCYC: RXN-15094

1259. RXN-15094-Hpr-pi-phospho-L-histidines/L-sorbose//CPD-16158/Hpr-Histidine.63., EC 2.7.1.206
   L-sorbose [CCO-OUT] + an [HPr protein]-Npi-phospho-L-histidine [CCO-IN] → alpha-L-sorbofuranose 1-phosphate [CCO-IN] + an [HPr]-L-histidine [CCO-IN]
   Note: BIOCYC: RXN-15094

1260. RXN-15094-Hpr-pi-phospho-L-histidines/L-sorbose//CPD-16160/Hpr-Histidine.63., EC 2.7.1.206
   L-sorbose [CCO-OUT] + an [HPr protein]-Npi-phospho-L-histidine [CCO-IN] → alpha-L-sorbopyranose 1-phosphate [CCO-IN] + an [HPr]-L-histidine [CCO-IN]
   Note: BIOCYC: RXN-15094

1261. RXN-15094-Hpr-pi-phospho-L-histidines/CPD-15616//CPD-531/Hpr-Histidine.61., EC 2.7.1.206
   keto-L-sorbose [CCO-OUT] + an [HPr protein]-Npi-phospho-L-histidine [CCO-IN] → keto-L-sorbose 1-phosphate [CCO-IN] + an [HPr]-L-histidine [CCO-IN]
   Note: BIOCYC: RXN-15094

1262. RXN-15094-Hpr-pi-phospho-L-histidines/CPD-15616//CPD-16159/Hpr-Histidine.63., EC 2.7.1.206
   keto-L-sorbose [CCO-OUT] + an [HPr protein]-Npi-phospho-L-histidine [CCO-IN] → beta-L-sorbofuranose 1-phosphate [CCO-IN] + an [HPr]-L-histidine [CCO-IN]
   Note: BIOCYC: RXN-15094

1263. RXN-15094-Hpr-pi-phospho-L-histidines/CPD-15616//CPD-16161/Hpr-Histidine.63., EC 2.7.1.206
   keto-L-sorbose [CCO-OUT] + an [HPr protein]-Npi-phospho-L-histidine [CCO-IN] → beta-L-sorbopyranose 1-phosphate [CCO-IN] + an [HPr]-L-histidine [CCO-IN]
   Note: BIOCYC: RXN-15094

1264. RXN-15094-Hpr-pi-phospho-L-histidines/CPD-15616//CPD-16158/Hpr-Histidine.63., EC 2.7.1.206
   keto-L-sorbose [CCO-OUT] + an [HPr protein]-Npi-phospho-L-histidine [CCO-IN] → alpha-L-sorbofuranose 1-phosphate [CCO-IN] + an [HPr]-L-histidine [CCO-IN]
   Note: BIOCYC: RXN-15094

1265. RXN-15094-Hpr-pi-phospho-L-histidines/CPD-15616//CPD-16160/Hpr-Histidine.63., EC 2.7.1.206
   keto-L-sorbose [CCO-OUT] + an [HPr protein]-Npi-phospho-L-histidine [CCO-IN] → alpha-L-sorbopyranose 1-phosphate [CCO-IN] + an [HPr]-L-histidine [CCO-IN]
   Note: BIOCYC: RXN-15094

1266. RXN-15094-Hpr-pi-phospho-L-histidines/CPD-15989//CPD-531/Hpr-Histidine.61., EC 2.7.1.206
   beta-L-sorbofuranose [CCO-OUT] + an [HPr protein]-Npi-phospho-L-histidine [CCO-IN] → keto-L-sorbose 1-phosphate [CCO-IN] + an [HPr]-L-histidine [CCO-IN]
   Note: BIOCYC: RXN-15094

1267. RXN-15094-Hpr-pi-phospho-L-histidines/CPD-15989//CPD-16159/Hpr-Histidine.63., EC 2.7.1.206
   beta-L-sorbofuranose [CCO-OUT] + an [HPr protein]-Npi-phospho-L-histidine [CCO-IN] → beta-L-sorbofuranose 1-phosphate [CCO-IN] + an [HPr]-L-histidine [CCO-IN]
   Note: BIOCYC: RXN-15094

1268. RXN-15094-Hpr-pi-phospho-L-histidines/CPD-15989//CPD-16161/Hpr-Histidine.63., EC 2.7.1.206
   beta-L-sorbofuranose [CCO-OUT] + an [HPr protein]-Npi-phospho-L-histidine [CCO-IN] → beta-L-sorbopyranose 1-phosphate [CCO-IN] + an [HPr]-L-histidine [CCO-IN]
   Note: BIOCYC: RXN-15094

1269. RXN-15094-Hpr-pi-phospho-L-histidines/CPD-15989//CPD-16158/Hpr-Histidine.63., EC 2.7.1.206
   beta-L-sorbofuranose [CCO-OUT] + an [HPr protein]-Npi-phospho-L-histidine [CCO-IN] → alpha-L-sorbofuranose 1-phosphate [CCO-IN] + an [HPr]-L-histidine [CCO-IN]
   Note: BIOCYC: RXN-15094

1270. RXN-15094-Hpr-pi-phospho-L-histidines/CPD-15989//CPD-16160/Hpr-Histidine.63., EC 2.7.1.206
   beta-L-sorbofuranose [CCO-OUT] + an [HPr protein]-Npi-phospho-L-histidine [CCO-IN] → alpha-L-sorbopyranose 1-phosphate [CCO-IN] + an [HPr]-L-histidine [CCO-IN]
   Note: BIOCYC: RXN-15094

1271. RXN-15094-Hpr-pi-phospho-L-histidines/CPD-15987//CPD-531/Hpr-Histidine.61., EC 2.7.1.206
   beta-L-sorbopyranose [CCO-OUT] + an [HPr protein]-Npi-phospho-L-histidine [CCO-IN] → keto-L-sorbose 1-phosphate [CCO-IN] + an [HPr]-L-histidine [CCO-IN]
   Note: BIOCYC: RXN-15094

1272. RXN-15094-Hpr-pi-phospho-L-histidines/CPD-15987//CPD-16159/Hpr-Histidine.63., EC 2.7.1.206
   beta-L-sorbopyranose [CCO-OUT] + an [HPr protein]-Npi-phospho-L-histidine [CCO-IN] → beta-L-sorbofuranose 1-phosphate [CCO-IN] + an [HPr]-L-histidine [CCO-IN]
   Note: BIOCYC: RXN-15094

1273. RXN-15094-Hpr-pi-phospho-L-histidines/CPD-15987//CPD-16161/Hpr-Histidine.63., EC 2.7.1.206
   beta-L-sorbopyranose [CCO-OUT] + an [HPr protein]-Npi-phospho-L-histidine [CCO-IN] → beta-L-sorbopyranose 1-phosphate [CCO-IN] + an [HPr]-L-histidine [CCO-IN]
   Note: BIOCYC: RXN-15094

1274. RXN-15094-Hpr-pi-phospho-L-histidines/CPD-15987//CPD-16158/Hpr-Histidine.63., EC 2.7.1.206
   beta-L-sorbopyranose [CCO-OUT] + an [HPr protein]-Npi-phospho-L-histidine [CCO-IN] → alpha-L-sorbofuranose 1-phosphate [CCO-IN] + an [HPr]-L-histidine [CCO-IN]
   Note: BIOCYC: RXN-15094

1275. RXN-15094-Hpr-pi-phospho-L-histidines/CPD-15987//CPD-16160/Hpr-Histidine.63., EC 2.7.1.206
   beta-L-sorbopyranose [CCO-OUT] + an [HPr protein]-Npi-phospho-L-histidine [CCO-IN] → alpha-L-sorbopyranose 1-phosphate [CCO-IN] + an [HPr]-L-histidine [CCO-IN]
   Note: BIOCYC: RXN-15094

1276. RXN-15094-Hpr-pi-phospho-L-histidines/CPD-15988//CPD-531/Hpr-Histidine.61., EC 2.7.1.206
   alpha-L-sorbofuranose [CCO-OUT] + an [HPr protein]-Npi-phospho-L-histidine [CCO-IN] → keto-L-sorbose 1-phosphate [CCO-IN] + an [HPr]-L-histidine [CCO-IN]
   Note: BIOCYC: RXN-15094

1277. RXN-15094-Hpr-pi-phospho-L-histidines/CPD-15988//CPD-16159/Hpr-Histidine.63., EC 2.7.1.206
   alpha-L-sorbofuranose [CCO-OUT] + an [HPr protein]-Npi-phospho-L-histidine [CCO-IN] → beta-L-sorbofuranose 1-phosphate [CCO-IN] + an [HPr]-L-histidine [CCO-IN]
   Note: BIOCYC: RXN-15094

1278. RXN-15094-Hpr-pi-phospho-L-histidines/CPD-15988//CPD-16161/Hpr-Histidine.63., EC 2.7.1.206
   alpha-L-sorbofuranose [CCO-OUT] + an [HPr protein]-Npi-phospho-L-histidine [CCO-IN] → beta-L-sorbopyranose 1-phosphate [CCO-IN] + an [HPr]-L-histidine [CCO-IN]
   Note: BIOCYC: RXN-15094

1279. RXN-15094-Hpr-pi-phospho-L-histidines/CPD-15988//CPD-16158/Hpr-Histidine.63., EC 2.7.1.206
   alpha-L-sorbofuranose [CCO-OUT] + an [HPr protein]-Npi-phospho-L-histidine [CCO-IN] → alpha-L-sorbofuranose 1-phosphate [CCO-IN] + an [HPr]-L-histidine [CCO-IN]
   Note: BIOCYC: RXN-15094

1280. RXN-15094-Hpr-pi-phospho-L-histidines/CPD-15988//CPD-16160/Hpr-Histidine.63., EC 2.7.1.206
   alpha-L-sorbofuranose [CCO-OUT] + an [HPr protein]-Npi-phospho-L-histidine [CCO-IN] → alpha-L-sorbopyranose 1-phosphate [CCO-IN] + an [HPr]-L-histidine [CCO-IN]
   Note: BIOCYC: RXN-15094

1281. RXN-15094-Hpr-pi-phospho-L-histidines/CPD-15986//CPD-531/Hpr-Histidine.61., EC 2.7.1.206
   alpha-L-sorbopyranose [CCO-OUT] + an [HPr protein]-Npi-phospho-L-histidine [CCO-IN] → keto-L-sorbose 1-phosphate [CCO-IN] + an [HPr]-L-histidine [CCO-IN]
   Note: BIOCYC: RXN-15094

1282. RXN-15094-Hpr-pi-phospho-L-histidines/CPD-15986//CPD-16159/Hpr-Histidine.63., EC 2.7.1.206
   alpha-L-sorbopyranose [CCO-OUT] + an [HPr protein]-Npi-phospho-L-histidine [CCO-IN] → beta-L-sorbofuranose 1-phosphate [CCO-IN] + an [HPr]-L-histidine [CCO-IN]
   Note: BIOCYC: RXN-15094

1283. RXN-15094-Hpr-pi-phospho-L-histidines/CPD-15986//CPD-16161/Hpr-Histidine.63., EC 2.7.1.206
   alpha-L-sorbopyranose [CCO-OUT] + an [HPr protein]-Npi-phospho-L-histidine [CCO-IN] → beta-L-sorbopyranose 1-phosphate [CCO-IN] + an [HPr]-L-histidine [CCO-IN]
   Note: BIOCYC: RXN-15094

1284. RXN-15094-Hpr-pi-phospho-L-histidines/CPD-15986//CPD-16158/Hpr-Histidine.63., EC 2.7.1.206
   alpha-L-sorbopyranose [CCO-OUT] + an [HPr protein]-Npi-phospho-L-histidine [CCO-IN] → alpha-L-sorbofuranose 1-phosphate [CCO-IN] + an [HPr]-L-histidine [CCO-IN]
   Note: BIOCYC: RXN-15094

1285. RXN-15094-Hpr-pi-phospho-L-histidines/CPD-15986//CPD-16160/Hpr-Histidine.63., EC 2.7.1.206
   alpha-L-sorbopyranose [CCO-OUT] + an [HPr protein]-Npi-phospho-L-histidine [CCO-IN] → alpha-L-sorbopyranose 1-phosphate [CCO-IN] + an [HPr]-L-histidine [CCO-IN]
   Note: BIOCYC: RXN-15094

1286. RXN-9551, EC 3.1.2.14
   a petroselinoyl-[acp] + H2O → petroselinate + a soluble [acyl-carrier protein] + H+  (CCO-CYTOSOL)
   Genes: PP_2318
   Note: BIOCYC: RXN-9551

1287. L-Glutamate-ABC transport (ABC-13-RXN), EC 3.6.3.21
   L-glutamate [CCO-OUT] + H2O [CCO-IN] + ATP [CCO-IN] → L-glutamate [CCO-IN] + phosphate [CCO-IN] + ADP [CCO-IN] + H+ [CCO-IN]
   Note: BIOCYC: ABC-13-RXN

1288. L-Ornithine-ABC transport (ABC-37-RXN), EC 3.6.3.21
   L-ornithine [CCO-OUT] + H2O [CCO-IN] + ATP [CCO-IN] → L-ornithine [CCO-IN] + phosphate [CCO-IN] + ADP [CCO-IN] + H+ [CCO-IN]
   Note: BIOCYC: ABC-37-RXN